One subsystem of Lactobacillus malefermentans DSM 5705 = KCTC 3548 (Tjmoutinho/Lactobacillus), a genome-scale metabolic model of Secundilactobacillus malefermentans DSM 5705 = KCTC 3548: 12 reactions and 14 genes.
The model file names no subsystems; reactions are grouped by the subsystem or pathway that their identifiers have in BiGG, VMH, KEGG or MetaCyc, so a group may be only a fragment of its pathway.

1. (R)-Lactate:ferricytochrome-c 2-oxidoreductase, EC 1.1.2.4
   2 Cytochrome c3+ + D-Lactate <-> Pyruvate + 2 H+ + 2 Cytochrome c2+  (cytosol)
   Genes: 1122149_._3_._peg_._1577

2. Pyruvate:oxygen 2-oxidoreductase (phosphorylating), EC 1.2.3.3
   O2 + Phosphate + Pyruvate + H+ -> CO2 + H2O2 + Acetylphosphate  (cytosol)
   Genes: 1122149_._3_._peg_._1000 or 1122149_._3_._peg_._8

3. diphosphate:acetate phosphotransferase, EC 2.7.2.12
   PPi + Acetate <-> Phosphate + Acetylphosphate  (cytosol)
   Genes: 1122149_._3_._peg_._680

4. (R)-Lactate:NAD+ oxidoreductase, EC 1.1.1.28
   NAD + D-Lactate <-> NADH + Pyruvate + H+  (cytosol)
   Genes: 1122149_._3_._peg_._1577 or 1122149_._3_._peg_._1577

5. (S)-Lactate:ferricytochrome-c 2-oxidoreductase, EC 1.1.2.3
   2 Cytochrome c3+ + L-Lactate <-> Pyruvate + 2 H+ + 2 Cytochrome c2+  (cytosol)
   Genes: 1122149_._3_._peg_._1667 or 1122149_._3_._peg_._1895 or 1122149_._3_._peg_._1896 or 1122149_._3_._peg_._844

6. ATP:pyruvate,phosphate phosphotransferase, EC 2.7.9.1
   ATP + Phosphate + Pyruvate <-> PPi + AMP + Phosphoenolpyruvate + 2 H+  (cytosol)
   Genes: 1122149_._3_._peg_._986

7. oxaloacetate carboxy-lyase (pyruvate-forming), EC 1.1.1.38, 1.1.1.40, 4.1.1.112
   Oxaloacetate + H+ -> CO2 + Pyruvate  (cytosol)
   Genes: 1122149_._3_._peg_._2003

8. (S)-malate:NAD+ oxidoreductase (decarboxylating), EC 1.1.1.38, 1.1.1.39
   NAD + L-Malate -> NADH + CO2 + Pyruvate  (cytosol)
   Genes: 1122149_._3_._peg_._1148

9. (S)-Malate:NADP+ oxidoreductase(oxaloacetate-decarboxylating), EC 1.1.1.40
   NADP + L-Malate -> NADPH + CO2 + Pyruvate  (cytosol)
   Genes: 1122149_._3_._peg_._840

10. (S)-Lactaldehyde:NADP+ oxidoreductase, EC 1.1.1.283, 1.2.1.49
   NADPH + H+ + 2-Oxopropanal -> NADP + L-Lactaldehyde  (cytosol)

11. (S)-lactaldehyde:NAD+ oxidoreductase, EC 1.2.1.-, 1.2.1.21, 1.2.1.22
   H2O + NAD + L-Lactaldehyde <-> NADH + 2 H+ + L-Lactate  (cytosol)
   Genes: 1122149_._3_._peg_._1505

12. (S)-lactate acetaldehyde-lyase (formate-forming), EC 4.1.2.36
   L-Lactate <-> Formate + Acetaldehyde  (cytosol)
   Genes: 1122149_._3_._peg_._77

Subsystem: Pyruvate metabolism